# Fatty acid metabolism - Candidatus Korarchaeum cryptofilum
KEGG pathway kcr01212
Organism: Candidatus Korarchaeum cryptofilum (Prokaryotes > Archaea > Thermoproteota > Korarchaeum)
The steps and any description are KEGG's general ones. This genome's genes are matched to them by orthology.
Only part of this genome's gene assignments is listed here.
Class: Pathway map

## Reactions
  Acetoacetyl-[acp] => (3R)-3-Hydroxybutanoyl-[acyl-carrier protein]. (3R)-3-Hydroxybutanoyl-[acyl-carrier protein] + NADP+ <=> Acetoacetyl-[acp] + NADPH + H+ (R04533, EC 1.1.1.100). Catalysed by 3-oxoacyl-[acyl-carrier protein] reductase: Kcr_0635, Kcr_0822, Kcr_0884.
  3-Oxohexanoyl-[acp] => (3R)-3-Hydroxyhexanoyl-[acyl-carrier protein]. (3R)-3-Hydroxyhexanoyl-[acyl-carrier protein] + NADP+ <=> 3-Oxohexanoyl-[acp] + NADPH + H+ (R04953, EC 1.1.1.100). Catalysed by 3-oxoacyl-[acyl-carrier protein] reductase: Kcr_0635, Kcr_0822, Kcr_0884.
  3-Oxooctanoyl-[acp] => (3R)-3-Hydroxyoctanoyl-[acyl-carrier protein]. (3R)-3-Hydroxyoctanoyl-[acyl-carrier protein] + NADP+ <=> 3-Oxooctanoyl-[acp] + NADPH + H+ (R04536, EC 1.1.1.100). Catalysed by 3-oxoacyl-[acyl-carrier protein] reductase: Kcr_0635, Kcr_0822, Kcr_0884.
  3-Oxodecanoyl-[acp] => (3R)-3-Hydroxydecanoyl-[acyl-carrier protein]. (3R)-3-Hydroxydecanoyl-[acyl-carrier protein] + NADP+ <=> 3-Oxodecanoyl-[acp] + NADPH (R04534, EC 1.1.1.100). Catalysed by 3-oxoacyl-[acyl-carrier protein] reductase: Kcr_0635, Kcr_0822, Kcr_0884.
  3-Oxododecanoyl-[acp] => (3R)-3-Hydroxydodecanoyl-[acyl-carrier protein]. (3R)-3-Hydroxydodecanoyl-[acyl-carrier protein] + NADP+ <=> 3-Oxododecanoyl-[acp] + NADPH + H+ (R04964, EC 1.1.1.100). Catalysed by 3-oxoacyl-[acyl-carrier protein] reductase: Kcr_0635, Kcr_0822, Kcr_0884.
  3-Oxotetradecanoyl-[acp] => (3R)-3-Hydroxytetradecanoyl-[acyl-carrier protein]. (3R)-3-Hydroxytetradecanoyl-[acyl-carrier protein] + NADP+ <=> 3-Oxotetradecanoyl-[acp] + NADPH + H+ (R04566, EC 1.1.1.100). Catalysed by 3-oxoacyl-[acyl-carrier protein] reductase: Kcr_0635, Kcr_0822, Kcr_0884.
  3-Oxohexadecanoyl-[acp] => (3R)-3-Hydroxypalmitoyl-[acyl-carrier protein]. (3R)-3-Hydroxypalmitoyl-[acyl-carrier protein] + NADP+ <=> 3-Oxohexadecanoyl-[acp] + NADPH + H+ (R04543, EC 1.1.1.100). Catalysed by 3-oxoacyl-[acyl-carrier protein] reductase: Kcr_0635, Kcr_0822, Kcr_0884.
  3-Oxohexanoyl-CoA <=> Butanoyl-CoA + Acetyl-CoA. Acetyl-CoA + Butanoyl-CoA <=> CoA + 3-Oxohexanoyl-CoA (R01177, EC 2.3.1.9). Catalysed by acetyl-CoA C-acetyltransferase: Kcr_1039, Kcr_1176.
  Acetoacetyl-CoA <=> Acetyl-CoA. 2 Acetyl-CoA <=> CoA + Acetoacetyl-CoA (R00238, EC 2.3.1.9). Catalysed by acetyl-CoA C-acetyltransferase: Kcr_1039, Kcr_1176.
  3-Oxostearoyl-[acp] => (3R)-3-Hydroxyoctadecanoyl-[acyl-carrier protein]. 3-Oxostearoyl-[acp] + NADPH + H+ <=> (3R)-3-Hydroxyoctadecanoyl-[acyl-carrier protein] + NADP+ (R07763, EC 1.1.1.100). Catalysed by 3-oxoacyl-[acyl-carrier protein] reductase: Kcr_0635, Kcr_0822, Kcr_0884.
